One subsystem of bin21.fa_assembly.RAST.mdl (vicru93/Community-scale-metabolic-modelling-in-AD), a genome-scale metabolic model of an organism or community that the file does not name: 4 reactions and 12 genes.
The model file names no subsystems; reactions are grouped by the subsystem or pathway that their identifiers have in BiGG, VMH, KEGG or MetaCyc, so a group may be only a fragment of its pathway.

reaction | equation | compartment | EC | gene rule | PMID
O-Phospho-4-hydroxy-L-threonine phospho-lyase (adding water) | H2O + 4-(Phosphonooxy)-threonine → Phosphate + 4-Hydroxy-L-threonine | cytosol | 4.2.3.1 | bin21.fa_assembly.RAST.CDS.748_mRNA and bin21.fa_assembly.RAST.CDS.748 | -
Pyridoxal:NAD+ 4-oxidoreductase | NAD + Pyridoxal ⇌ NADH + H+ + 4-Pyridoxolactone | cytosol | 1.1.1.107 | bin21.fa_assembly.RAST.CDS.2037 and bin21.fa_assembly.RAST.CDS.2037_mRNA | -
Pyridoxal 5-phosphate synthase | L-Glutamine + Glyceraldehyde3-phosphate + D-Ribulose5-phosphate → 3 H2O + Phosphate + Pyridoxal phosphate + L-Glutamate + H+ | cytosol | - | bin21.fa_assembly.RAST.CDS.1948 and bin21.fa_assembly.RAST.CDS.84 and bin21.fa_assembly.RAST.CDS.1945 and bin21.fa_assembly.RAST.CDS.1948_mRNA and bin21.fa_assembly.RAST.CDS.84_mRNA and bin21.fa_assembly.RAST.CDS.1945_mRNA | -
O-Phospho-4-hydroxy-L-threonine:2-oxoglutarate aminotransferase | 2-Oxoglutarate + 4-(Phosphonooxy)-threonine ⇌ L-Glutamate + 2-Oxo-3-hydroxy-4-phosphobutanoate | cytosol | 2.6.1.52 | bin21.fa_assembly.RAST.CDS.422 and bin21.fa_assembly.RAST.CDS.422_mRNA | -

Subsystem: Vitamin B6 metabolism